One subsystem of 17_03182016 (cdanielmachado/kefir_paper), a genome-scale metabolic model of an organism or community that the file does not name: 3 reactions and 1 gene.
The model file names no subsystems; reactions are grouped by the subsystem or pathway that their identifiers have in BiGG, VMH, KEGG or MetaCyc, so a group may be only a fragment of its pathway.

1. Fatty acid  CoA ligase  hexadecanoate, EC 6.2.1.3
   ATP + CoA + Hexadecanoate (n-C16:0) -> AMP + Palmitoyl-CoA (n-C16:0CoA) + Diphosphate  (cytosol)
   Genes: PROKKA_01467

2. Fatty acid  CoA ligase  hexadecenoate
   ATP + CoA + Hexadecenoate (n-C16:1) -> AMP + Hexadecenoyl-CoA (n-C16:1CoA) + Diphosphate  (cytosol)
   Genes: PROKKA_01467

3. Fatty acid  CoA ligase  octadecenoate
   ATP + CoA + Octadecenoate (n-C18:1) -> AMP + Octadecenoyl-CoA (n-C18:1CoA) + Diphosphate  (cytosol)
   Genes: PROKKA_01467

Subsystem: Fatty acid activation